A KEGG organism pathway
Organism: Agarivorans sp. B2Z047 (Prokaryotes > Bacteria > other Gammaproteobacteria > Agarivorans)
Derived from the reference map by orthology, which does not show that the pathway is active here.

Genes:
  LQZ07_05100: D-alanine--D-alanine ligase [K01921; EC 6.3.2.4]
  alr (LQZ07_05335): alanine racemase [K01775; EC 5.1.1.1]
  murF (LQZ07_05070): UDP-N-acetylmuramoyl-tripeptide--D-alanyl-D-alanine ligase [K01929; EC 6.3.2.10]
  mraY (LQZ07_05075): phospho-N-acetylmuramoyl-pentapeptide-transferase [K01000; EC 2.7.8.13]
  murG (LQZ07_05090): undecaprenyldiphospho-muramoylpentapeptide beta-N-acetylglucosaminyltransferase [K02563; EC 2.4.1.227]

Name of this pathway: Vancomycin resistance - Agarivorans sp. B2Z047
KEGG pathway agq01502
Class: Human Diseases > Drug resistance: antimicrobial
